nonaprenyl diphosphate biosynthesis I in an organism or community that the file does not name
Subsystem of GCA_001729785.1 (dienerlab/2026_strain_course), a genome-scale metabolic model of an organism or community that the file does not name. It holds 3 reactions and 1 gene.

1. rxn03890 (rxn03890_c0), EC 2.5.1.84
   Isopentenyldiphosphate + Farnesylfarnesylgeraniol => PPi + H+ + all-trans-Heptaprenyl diphosphate + (-)-beta-Phellandrene  (cytosol)
   Genes: CP017183_1_3804

2. (E)-octaprenyl-diphosphate:isopentenyl-diphosphate octaprenyltranstransferase (rxn05028_c0), EC 2.5.1.84
   Isopentenyldiphosphate + Farnesylfarnesylgeraniol => PPi + H+ + Solanesyl diphosphate  (cytosol)
   Genes: CP017183_1_3804
   KEGG R07267; MetaNetX MNXR110950

3. geranyl-diphosphate:isopentenyl-diphosphate transtransferase (adding 7 isopentenyl units) (rxn16110_c0), EC 2.5.1.84
   7 Isopentenyldiphosphate + Geranyldiphosphate => 7 PPi + 7 H+ + Solanesyl diphosphate  (cytosol)
   Genes: CP017183_1_3804